Purine catabolism in Enterococcus faecalis TX1302
Subsystem of AGORA2 Enterococcus faecalis TX1302, a genome-scale metabolic model of Enterococcus faecalis TX1302, version 2.01. It holds 11 reactions and 11 genes.

- 5-amino-1-(5-phospho-D-ribosyl)imidazole-4-carboxylate + proton => 5-amino-1-(5-phospho-D-ribosyl)imidazole + Carbon dioxide in the cytosol. 5aizc decarboxylase (EC 4.1.1.21), encoded by (HMPREF9516_RS15560 and (HMPREF9516_RS10845 or HMPREF9516_RS15555)) or (HMPREF9516_RS10845 or HMPREF9516_RS15555) or HMPREF9516_RS15560.
- Adenosine + Water + proton => Inosine + Ammonium in the cytosol. Adenosine Deaminase (EC 3.5.4.4), encoded by HMPREF9516_RS05815.
- Inosine + hydrogenphosphate <=> Hypoxanthine + alpha-D-Ribose 1-phosphate in the cytosol. Purine-Nucleoside Phosphorylase (Inosine) (EC 2.4.2.1, 2.4.2.15), encoded by HMPREF9516_RS05755 or HMPREF9516_RS05750.
- Deoxyinosine + hydrogenphosphate <=> 2-Deoxy-D-ribose 1-phosphate + Hypoxanthine in the cytosol. Purine-Nucleoside Phosphorylase (Deoxyinosine) (EC 2.4.2.1, 2.4.2.4), encoded by HMPREF9516_RS05755 or HMPREF9516_RS05750.
- 2-deoxyadenosine + hydrogenphosphate <=> 2-Deoxy-D-ribose 1-phosphate + Adenine in the cytosol. Purine-Nucleoside Phosphorylase (Deoxyadenosine) (EC 2.4.2.1), encoded by HMPREF9516_RS05750 or HMPREF9516_RS05755.
- Deoxyguanosine + hydrogenphosphate <=> 2-Deoxy-D-ribose 1-phosphate + Guanine in the cytosol. Purine-Nucleoside Phosphorylase (Deoxyguanosine) (EC 2.4.2.1, 2.4.2.4), encoded by HMPREF9516_RS05755 or HMPREF9516_RS05750.
- Guanosine + hydrogenphosphate <=> Guanine + alpha-D-Ribose 1-phosphate in the cytosol. Purine-Nucleoside Phosphorylase (Guanosine) (EC 2.4.2.1, 2.4.2.15), encoded by HMPREF9516_RS05750 or HMPREF9516_RS05755.
- Adenosine + Water => Adenine + D-ribose in the cytosol. adenosine hydrolase (EC 3.2.2.8), encoded by HMPREF9516_RS16215.
- Allantoin + Water => allantoate + proton in the cytosol. allantoinase (EC 3.5.2.5), encoded by HMPREF9516_RS04825.
- 5-Phospho-alpha-D-ribose 1-diphosphate + Xanthine => Diphosphate + Xanthosine 5-phosphate in the cytosol. xanthine phosphoribosyltransferase (EC 2.4.2.22, 2.4.2.8), encoded by HMPREF9516_RS05400 or HMPREF9516_RS10830.
- Water + Nicotinamide adenine dinucleotide + Xanthine => proton + Nicotinamide adenine dinucleotide - reduced + Urate in the cytosol. Xanthine:NAD+ Oxidoreductase (EC 1.17.1.4), encoded by HMPREF9516_RS10135 and HMPREF9516_RS10135 and unknown gene.